A KEGG organism pathway
Organism: Rhizobium sp. SRDI969 (Prokaryotes > Bacteria > Alphaproteobacteria > Rhizobium)
The steps and any description are KEGG's general ones. This genome's genes are matched to them by orthology.
Only part of this genome's gene assignments is listed here.

[Genes]
- pnp (N2A41_22845): polyribonucleotide nucleotidyltransferase [K00962; EC 2.7.7.8]
- N2A41_15240: CCA tRNA nucleotidyltransferase [K00970; EC 2.7.7.19]
- rho (N2A41_22215): transcription termination factor Rho [K03628]
- dnaK (N2A41_23025): molecular chaperone DnaK [K04043]
- groL (N2A41_02615): chaperonin GroEL [K04077; EC 5.6.1.7]
- groL (N2A41_05580): chaperonin GroEL [K04077; EC 5.6.1.7]
- groL (N2A41_05800): chaperonin GroEL [K04077; EC 5.6.1.7]
- groL (N2A41_26440): chaperonin GroEL [K04077; EC 5.6.1.7]
- ppk2 (N2A41_00850): polyphosphate kinase [K22468; EC 2.7.4.34]
- ppk2 (N2A41_12070): polyphosphate kinase [K22468; EC 2.7.4.34]
- ppk2 (N2A41_33160): polyphosphate kinase [K22468; EC 2.7.4.34]

Name of this pathway: RNA degradation - Rhizobium sp. SRDI969
KEGG pathway rhis03018
Class: Genetic Information Processing > Folding, sorting and degradation

The correct processing, quality control and turnover of cellular RNA molecules are critical to many aspects in the expression of genetic information. In eukaryotes, two major pathways of mRNA decay exist and both pathways are initiated by poly(A) shortening of the mRNA. In the 5' to 3' pathway, this is followed by decapping which then permits the 5' to 3' exonucleolytic degradation of transcripts. In the 3' to 5' pathway, the exosome, a large multisubunit complex, plays a key role. The exosome exists in archaeal cells, too. In bacteria, endoribonuclease E, a key enzyme involved in RNA decay and processing, organizes a protein complex called degradosome. RNase E or R interacts with the phosphate-dependent exoribonuclease polynucleotide phosphorylase, DEAD-box helicases, and additional factors in the RNA-degrading complex.
